One subsystem of AGORA 1.03 Lactobacillus casei casei BL23, a genome-scale metabolic model of Lactobacillus casei casei BL23: 15 reactions and 14 genes.

1. L-2-amino-3-oxobutanoate decarboxylation (spontaneous), EC 1.1.1.381
   L-2-amino-3-oxobutanoic acid + H+ -> ammonioacetone + CO2  (cytosol)

2. aspartate kinase, irreversible
   L-aspartate(1-) + ATP -> 4-Phospho-L-aspartate + ADP  (cytosol)
   Genes: 543734.4.peg.2220 or 543734.4.peg.2936 or 543734.4.peg.89

3. aspartate-semialdehyde dehydrogenase, EC 1.2.1.11
   L-Aspartate 4-semialdehyde + NADP+ + phosphate <-> 4-Phospho-L-aspartate + H+ + NADPH  (cytosol)
   Genes: 543734.4.peg.91

4. Choline sulfate sulfohydrolase, EC 3.1.6.6
   Choline sulfate + H2O -> Choline + H+ + sulfate  (cytosol)
   Genes: 543734.4.peg.355

5. glycine cleavage complex, EC 2.1.2.10
   S-Aminomethyldihydrolipoylprotein + 5,6,7,8-Tetrahydrofolate -> Dihydrolipolprotein + 5,10-Methylenetetrahydrofolate + Ammonium  (cytosol)
   Genes: 543734.4.peg.1306

6. glycine-cleavage complex, EC 1.8.1.4
   Dihydrolipolprotein + NAD+ -> H+ + Lipoylprotein + NADH  (cytosol)
   Genes: 543734.4.peg.1306 or 543734.4.peg.1306

7. Glycine Hydroxymethyltransferase, Reversible, EC 2.1.2.1
   L-serine + 5,6,7,8-Tetrahydrofolate <-> Glycine + H2O + 5,10-Methylenetetrahydrofolate  (cytosol)
   Genes: 543734.4.peg.1291

8. glycerate dehydrogenase
   H+ + 3-hydroxypyruvate + NADH <-> D-glycerate + NAD+  (cytosol)
   Genes: 543734.4.peg.177

9. Glycerate dehydrogenase (NADP)
   H+ + 3-hydroxypyruvate + NADPH <-> D-glycerate + NADP+  (cytosol)
   Genes: 543734.4.peg.177

10. homoserine dehydrogenase (NADH)
   L-homoserine + NAD+ <-> L-Aspartate 4-semialdehyde + H+ + NADH  (cytosol)
   Genes: 543734.4.peg.2219

11. homoserine dehydrogenase (NADPH), EC 1.1.1.3
   L-homoserine + NADP+ <-> L-Aspartate 4-semialdehyde + H+ + NADPH  (cytosol)
   Genes: 543734.4.peg.2219

12. homoserine kinase, EC 2.7.1.39
   ATP + L-homoserine -> ADP + H+ + O-phosphonato-L-homoserine(2-)  (cytosol)
   Genes: 543734.4.peg.2217 or 543734.4.peg.2626

13. Threonine Synthase, EC 4.2.3.1
   H2O + O-phosphonato-L-homoserine(2-) -> phosphate + L-threonine  (cytosol)
   Genes: 543734.4.peg.2218

14. L-Threonine Deaminase, EC 4.3.1.19
   L-threonine -> 2-Oxobutanoate + Ammonium  (cytosol)
   Genes: 543734.4.peg.2244

15. 3-Phospho-D-glycerateNAD+ 2-oxidoreductase
   3-Phospho-D-glycerate + NAD+ <-> 3-phosphonatooxypyruvate(3-) + H+ + NADH  (cytosol)
   Genes: 543734.4.peg.1605

Genes: 543734.4.peg.91, 543734.4.peg.2220, 543734.4.peg.2936, 543734.4.peg.89, 543734.4.peg.355, 543734.4.peg.1306, 543734.4.peg.1291, 543734.4.peg.177, 543734.4.peg.2219, 543734.4.peg.2217, 543734.4.peg.2626, 543734.4.peg.1605, 543734.4.peg.2244, 543734.4.peg.2218

Subsystem: Glycine, serine, alanine, and threonine metabolism